AGORA2 Actinomyces sp ph3: Fatty acid oxidation
Organism: Actinomyces sp ph3
8 reactions and 4 genes.

reaction | equation | compartment | EC | gene rule | PMID
Acetyl Coenzyme A Carboxylase | Acetyl-CoA + ATP + Bicarbonate → ADP + H+ + Malonyl-CoA + phosphate | cytosol | 6.4.1.2 | HGAS_RS03895 or HGAS_RS03895 | -
Acetyl Coenzyme A Acp Transacylase | acyl carrier protein + Acetyl-CoA ⇌ Acetyl-ACP + CoA | cytosol | 2.3.1.38 | HGAS_RS03900 | -
gamma-butyrobetainyl-CoA: carnitine CoA transferase | gamma-butyrobetainyl-CoA + L-Carnitine ⇌ L-Carnitinyl-CoA + gamma-butyrobetaine | cytosol | 2.8.3.21 | HGAS_RS07500 | -
fatty-acid-CoA thioesterase (dodecanoate) | Dodecanoyl-CoA (n-C12:0CoA) + H2O → CoA + laurate + H+ | cytosol | 3.1.2.2 | HGAS_RS01145 | -
fatty-acid-CoA thioesterase (tetradecenoate) | H2O + Tetradecenoyl-CoA (n-C14:1CoA) → CoA + H+ + tetradecenoate (n-C14:1) | cytosol | - | HGAS_RS01145 | -
fatty-acid-CoA thioesterase (hexadecanoate) | H2O + Palmitoyl-CoA (n-C16:0CoA) → CoA + H+ + Hexadecanoate (n-C16:0) | cytosol | 3.1.2.2, 3.1.2.22 | HGAS_RS01145 | -
fatty-acid-CoA thioesterase (octadecanoate) | H2O + Stearoyl-CoA (n-C18:0CoA) → CoA + H+ + octadecanoate (n-C18:0) | cytosol | 3.1.2.2 | HGAS_RS01145 | -
fatty-acid-CoA thioesterase (tetradecanoate) | H2O + Tetradecanoyl-CoA (n-C14:0CoA) → CoA + H+ + tetradecanoate (n-C14:0) | cytosol | 3.1.2.2 | HGAS_RS01145 | -